Purine synthesis in Lactobacillus johnsonii NCC 533
Subsystem of AGORA2 Lactobacillus johnsonii NCC 533, a genome-scale metabolic model of Lactobacillus johnsonii NCC 533, version 2.01. It holds 7 reactions and 2 genes.
Reactions are grouped by the subsystem they have in other AGORA2 strains.

- N6-(1,2-Dicarboxyethyl)-AMP ⇌ AMP + Fumarate in the cytoplasm. adenylsuccinate lyase (EC 4.3.2.2), encoded by 257314.11.peg.471.
- (S)-2-[5-Amino-1-(5-phospho-D-ribosyl)imidazole-4-carboxamido]succinate ⇌ 5-Amino-1-(5-Phospho-D-ribosyl)imidazole-4-carboxamide + Fumarate in the cytoplasm. adenylosuccinate lyase (EC 4.3.2.2), encoded by 257314.11.peg.471.
- L-glutamine + H2O + 5-Phospho-alpha-D-ribose 1-diphosphate → L-glutamate + Diphosphate + 5-Phospho-beta-D-ribosylamine in the cytoplasm. Glutamine Phosphoribosyldiphosphate Amidotransferase (EC 2.4.2.14), no gene assigned.
- ATP + Glycine + 5-Phospho-beta-D-ribosylamine → ADP + N1-(5-Phospho-D-ribosyl)glycinamide + H+ + phosphate in the cytoplasm. phosphoribosylglycinamide synthetase (EC 6.3.4.13), no gene assigned.
- ATP + Formate + N1-(5-Phospho-D-ribosyl)glycinamide → ADP + N2-Formyl-N1-(5-phospho-D-ribosyl)glycinamide + H+ + phosphate in the cytoplasm. GAR transformylase-T (EC 2.1.2.-), no gene assigned.
- ATP + N2-Formyl-N1-(5-phospho-D-ribosyl)glycinamide + L-glutamine + H2O → ADP + 2-(Formamido)-N1-(5-phospho-D-ribosyl)acetamidine + L-glutamate + H+ + phosphate in the cytoplasm. Phosphoribosylformylglycinamidine Synthase (EC 6.3.5.3), no gene assigned.
- ATP + 2-(Formamido)-N1-(5-phospho-D-ribosyl)acetamidine → ADP + 5-amino-1-(5-phospho-D-ribosyl)imidazole + 2 H+ + phosphate in the cytoplasm. phosphoribosylaminoimidazole synthase (EC 6.3.3.1), encoded by 257314.6.469_11.peg.

Genes: 257314.11.peg.471, 257314.6.469_11.peg